modelSCE_BGL (edkerk/pcSecYeastSpecies): Reactions with no subsystem (part 26 of 132)
Organism: Saccharomyces cerevisiae S288C
21256 reactions and 874 genes.

4753. YBR093C_M8_GNG_G4 Mature (YBR093C_Mature)
   YBR093C_M8_GNG_G4 => YBR093C_M8_GNG_G4_mature  (Golgi)

4754. YBR097W ERAD misfold sec Kar2p complex (YBR097W_misfold_ERAD_sec_Kar2p_complex)
   36 H2O + 36 ATP + YBR097W => 36 H+ + 36 phosphate + 36 ADP + YBR097W_misf  (endoplasmic reticulum)

4755. YBR097W_ERAD2B
   YBR097W_misf => YBR097W_misf_G1  (endoplasmic reticulum)

4756. YBR097W_ER no real function3 (YBR097W_ERAD3B)
   YBR097W_misf_G1 => YBR097W_misf_G2  (endoplasmic reticulum)

4757. YBR097W_ER no real function4 (YBR097W_ERAD4B)
   YBR097W_misf_G2 => YBR097W_misf_G3  (endoplasmic reticulum)

4758. YBR097W_GPImisfoldII (YBR097W_ERAD5B)
   YBR097W_misf_G3 => YBR097W_misf_G4  (endoplasmic reticulum)

4759. YBR097W_Survaliancecplx formation of misfoled protein_Yos9p_Hrd3p_Hrd1p_Usa1p_Der1p (YBR097W_ERADL_sec_Cue1p_Ubc6p_Ubc7p_Yos9p_Hrd1p_Hrd3p_Der1p_Usa1p_complex)
   YBR097W_misf_G4 => YBR097W_misf_G5  (endoplasmic reticulum)

4760. YBR097W_cycle_accumulation
   YBR097W_misf => YBR097W_misf2  (endoplasmic reticulum)

4761. YBR097W cycle accumulation sec acc kar2p complex (YBR097W_cycle_accumulation_sec_acc_Kar2p_complex)
   360 H2O + 360 ATP + YBR097W_misf2 => 360 H+ + 360 phosphate + 360 ADP + YBR097W_misfolding_acc  (endoplasmic reticulum)

4762. YBR097W ERAD sec Dsk2p Rad23p Uba1p complex (YBR097W_ERAD7C_sec_Dsk2p_Rad23p_Uba1p_complex)
   YBR097W_misf_G6 => YBR097W_misfolding  (cytoplasm)

4763. YBR097W_degradation_misfolding_c
   YBR097W_misfolding => YBR097W_subunit  (cytoplasm)

4764. r_YBR097W_subunit_degradation
   1890 H2O + 1890 ATP + YBR097W_subunit => 1890 H+ + 1890 phosphate + 85 L-glutamate + 25 L-methionine + 49 L-alanine + 51 L-glutamine + 1890 ADP + 77 L-aspartate + 49 L-glycine + 62 L-arginine + 106 L-asparagine + 140 L-serine + 29 L-cysteine + 26 L-histidine + 137 L-isoleucine + 53 L-proline + 84 L-threonine + 11 L-tryptophan + 54 L-tyrosine + 157 L-leucine + 91 L-lysine + 80 L-phenylalanine + 89 L-valine  (cytoplasm)

4765. YBR097W_s_COPII_normal_ERGL1A_sec_Sec12p_Sar1p_Sec23p_Sec24p_Erv29p_Bet1p_Bos1p_complex Pre budding complex forming for soluble proteins (YBR097W_COPII_normal_ERGL1A_sec_Sec12p_Sar1p_Sec23p_Sec24p_Erv29p_Bet1p_Bos1p_complex)
   H2O + GTP + YBR097W => H+ + phosphate + GDP + YBR097W_COP_coated  (endoplasmic reticulum)

4766. YBR097W Mature (YBR097W_Mature)
   YBR097W => YBR097W_mature  (Golgi)

4767. YBR097W mature transportFromGolgiToOthercompartment (YBR097W_transportFromGolgiToOthercompartment)
   YBR097W_mature => YBR097W_folding  (Golgi)

4768. YBR110W_degradation_misfolding_c
   YBR110W_misfolding => YBR110W_subunit  (cytoplasm)

4769. r_YBR110W_subunit_degradation
   556 H2O + 556 ATP + YBR110W_subunit => 556 H+ + 556 phosphate + 19 L-glutamate + 12 L-methionine + 16 L-alanine + 15 L-glutamine + 556 ADP + 25 L-aspartate + 22 L-glycine + 15 L-arginine + 16 L-asparagine + 30 L-serine + 7 L-cysteine + 11 L-histidine + 36 L-isoleucine + 19 L-proline + 17 L-threonine + 7 L-tryptophan + 23 L-tyrosine + 51 L-leucine + 38 L-lysine + 21 L-phenylalanine + 29 L-valine  (cytoplasm)

4770. YBR110W M8 GLNG Golgi N linked glycosylation I sec Och1p complex (YBR110W_GLNG_Golgi_N_linked_glycosylation_I_sec_Och1p_complex)
   3 GDP-alpha-D-mannose + YBR110W_M8 => 3 GDP + YBR110W_M8_GNG_G1  (Golgi)

4771. YBR110W M8 GLNG Golgi N linked glycosylation II sec MPOLI complex (YBR110W_GLNG_Golgi_N_linked_glycosylation_II_sec_MPOLI_complex)
   27 GDP-alpha-D-mannose + YBR110W_M8_GNG_G1 => 27 GDP + YBR110W_M8_GNG_G2  (Golgi)

4772. YBR110W M8 GLNG Golgi N linked glycosylation III sec MPoLII complex (YBR110W_GLNG_Golgi_N_linked_glycosylation_III_sec_MPoLII_complex)
   90 GDP-alpha-D-mannose + YBR110W_M8_GNG_G2 => 90 GDP + YBR110W_M8_GNG_G3  (Golgi)

4773. YBR110W M8 GLNG Golgi N linked glycosylation II sec Mnn1p Mnn2p Mnn5p complex (YBR110W_GLNG_Golgi_N_linked_glycosylation_II_sec_Mnn1p_Mnn2p_Mnn5p_complex)
   3 GDP-alpha-D-mannose + YBR110W_M8_GNG_G3 => 3 GDP + YBR110W_M8_GNG_G4  (Golgi)

4774. YBR110W_M8_GNG_G4 Mature (YBR110W_Mature)
   YBR110W_M8_GNG_G4 => YBR110W_M8_GNG_G4_mature  (Golgi)

4775. YBR111C folding into n (YBR111C_folding_n)
   YBR111C_peptide => YBR111C_folding  (nucleus)

4776. YBR111C Misfolding (YBR111C_misfold_n)
   YBR111C_folding => YBR111C_misfolding  (nucleus)

4777. YBR111C Misfolding (YBR111C_degradation_misfolding_n)
   YBR111C_misfolding => YBR111C_subunit  (nucleus)

4778. YBR117C folding into n (YBR117C_folding_n)
   YBR117C_peptide => YBR117C_folding  (nucleus)

4779. YBR117C Misfolding (YBR117C_misfold_n)
   YBR117C_folding => YBR117C_misfolding  (nucleus)

4780. YBR117C Misfolding (YBR117C_degradation_misfolding_n)
   YBR117C_misfolding => YBR117C_subunit  (nucleus)

4781. YBR127C ERAD misfold sec Kar2p complex (YBR127C_misfold_ERAD_sec_Kar2p_complex)
   13 H2O + 13 ATP + YBR127C => 13 H+ + 13 phosphate + 13 ADP + YBR127C_misf  (endoplasmic reticulum)

4782. YBR127C_ERAD2B
   YBR127C_misf => YBR127C_misf_G1  (endoplasmic reticulum)

4783. YBR127C_ER no real function3 (YBR127C_ERAD3B)
   YBR127C_misf_G1 => YBR127C_misf_G2  (endoplasmic reticulum)

4784. YBR127C_ER no real function4 (YBR127C_ERAD4B)
   YBR127C_misf_G2 => YBR127C_misf_G3  (endoplasmic reticulum)

4785. YBR127C_GPImisfoldII (YBR127C_ERAD5B)
   YBR127C_misf_G3 => YBR127C_misf_G4  (endoplasmic reticulum)

4786. YBR127C_Survaliancecplx formation of misfoled protein_Yos9p_Hrd3p_Hrd1p_Usa1p_Der1p (YBR127C_ERADL_sec_Cue1p_Ubc6p_Ubc7p_Yos9p_Hrd1p_Hrd3p_Der1p_Usa1p_complex)
   YBR127C_misf_G4 => YBR127C_misf_G5  (endoplasmic reticulum)

4787. YBR127C_cycle_accumulation
   YBR127C_misf => YBR127C_misf2  (endoplasmic reticulum)

4788. YBR127C cycle accumulation sec acc kar2p complex (YBR127C_cycle_accumulation_sec_acc_Kar2p_complex)
   130 H2O + 130 ATP + YBR127C_misf2 => 130 H+ + 130 phosphate + 130 ADP + YBR127C_misfolding_acc  (endoplasmic reticulum)

4789. YBR127C ERAD sec Dsk2p Rad23p Uba1p complex (YBR127C_ERAD7C_sec_Dsk2p_Rad23p_Uba1p_complex)
   YBR127C_misf_G6 => YBR127C_misfolding  (cytoplasm)

4790. YBR127C_degradation_misfolding_c
   YBR127C_misfolding => YBR127C_subunit  (cytoplasm)

4791. r_YBR127C_subunit_degradation
   672 H2O + 672 ATP + YBR127C_subunit => 672 H+ + 672 phosphate + 44 L-glutamate + 13 L-methionine + 36 L-alanine + 16 L-glutamine + 672 ADP + 36 L-aspartate + 37 L-glycine + 33 L-arginine + 23 L-asparagine + 33 L-serine + L-cysteine + 7 L-histidine + 42 L-isoleucine + 27 L-proline + 31 L-threonine + L-tryptophan + 19 L-tyrosine + 42 L-leucine + 26 L-lysine + 20 L-phenylalanine + 31 L-valine  (cytoplasm)

4792. YBR127C_s_COPII_normal_ERGL1A_sec_Sec12p_Sar1p_Sec23p_Sec24p_Erv29p_Bet1p_Bos1p_complex Pre budding complex forming for soluble proteins (YBR127C_COPII_normal_ERGL1A_sec_Sec12p_Sar1p_Sec23p_Sec24p_Erv29p_Bet1p_Bos1p_complex)
   H2O + GTP + YBR127C => H+ + phosphate + GDP + YBR127C_COP_coated  (endoplasmic reticulum)

4793. YBR127C Mature (YBR127C_Mature)
   YBR127C => YBR127C_mature  (Golgi)

4794. YBR132C ERAD misfold sec Kar2p complex (YBR132C_misfold_ERAD_sec_Kar2p_complex)
   15 H2O + 15 ATP + YBR132C => 15 H+ + 15 phosphate + 15 ADP + YBR132C_misf  (endoplasmic reticulum)

4795. YBR132C_ERAD2B
   YBR132C_misf => YBR132C_misf_G1  (endoplasmic reticulum)

4796. YBR132C_ER no real function3 (YBR132C_ERAD3B)
   YBR132C_misf_G1 => YBR132C_misf_G2  (endoplasmic reticulum)

4797. YBR132C_ER no real function4 (YBR132C_ERAD4B)
   YBR132C_misf_G2 => YBR132C_misf_G3  (endoplasmic reticulum)

4798. YBR132C_GPImisfoldII (YBR132C_ERAD5B)
   YBR132C_misf_G3 => YBR132C_misf_G4  (endoplasmic reticulum)

4799. YBR132C_Survaliancecplx formation of misfoled protein_Yos9p_Hrd3p_Hrd1p_Usa1p_Der1p (YBR132C_ERADL_sec_Cue1p_Ubc6p_Ubc7p_Yos9p_Hrd1p_Hrd3p_Der1p_Usa1p_complex)
   YBR132C_misf_G4 => YBR132C_misf_G5  (endoplasmic reticulum)

4800. YBR132C_cycle_accumulation
   YBR132C_misf => YBR132C_misf2  (endoplasmic reticulum)

4801. YBR132C cycle accumulation sec acc kar2p complex (YBR132C_cycle_accumulation_sec_acc_Kar2p_complex)
   150 H2O + 150 ATP + YBR132C_misf2 => 150 H+ + 150 phosphate + 150 ADP + YBR132C_misfolding_acc  (endoplasmic reticulum)

4802. YBR132C ERAD sec Dsk2p Rad23p Uba1p complex (YBR132C_ERAD7C_sec_Dsk2p_Rad23p_Uba1p_complex)
   YBR132C_misf_G6 => YBR132C_misfolding  (cytoplasm)

4803. YBR132C_degradation_misfolding_c
   YBR132C_misfolding => YBR132C_subunit  (cytoplasm)

4804. r_YBR132C_subunit_degradation
   774 H2O + 774 ATP + YBR132C_subunit => 774 H+ + 774 phosphate + 28 L-glutamate + 12 L-methionine + 42 L-alanine + 14 L-glutamine + 774 ADP + 25 L-aspartate + 39 L-glycine + 24 L-arginine + 25 L-asparagine + 45 L-serine + 14 L-cysteine + 11 L-histidine + 52 L-isoleucine + 26 L-proline + 29 L-threonine + 11 L-tryptophan + 31 L-tyrosine + 57 L-leucine + 28 L-lysine + 42 L-phenylalanine + 42 L-valine  (cytoplasm)

4805. YBR132C_COPII_TransM_ERGL1B_sec_Sec12p_Sar1p_Sec23p_Sec24p_Bet1p_Bos1p_complex Pre budding complex forming for soluble proteins (YBR132C_COPII_TransM_ERGL1B_sec_Sec12p_Sar1p_Sec23p_Sec24p_Bet1p_Bos1p_complex)
   H2O + GTP + YBR132C => H+ + phosphate + GDP + YBR132C_COP_coated  (endoplasmic reticulum)

4806. YBR132C Mature (YBR132C_Mature)
   YBR132C => YBR132C_mature  (Golgi)

4807. YBR145W folding into n (YBR145W_folding_n)
   YBR145W_peptide => YBR145W_folding  (nucleus)

4808. YBR145W Misfolding (YBR145W_misfold_n)
   YBR145W_folding => YBR145W_misfolding  (nucleus)

4809. YBR145W Misfolding (YBR145W_degradation_misfolding_n)
   YBR145W_misfolding => YBR145W_subunit  (nucleus)

4810. YBR147W folding into m (YBR147W_folding_m)
   YBR147W_peptide => YBR147W_folding  (mitochondrion)

4811. YBR147W Misfolding (YBR147W_misfold_m)
   YBR147W_folding => YBR147W_misfolding  (mitochondrion)

4812. YBR147W Misfolding (YBR147W_degradation_misfolding_m)
   YBR147W_misfolding => YBR147W_subunit  (mitochondrion)

4813. YBR159W ERAD misfold sec Kar2p complex (YBR159W_misfold_ERAD_sec_Kar2p_complex)
   9 H2O + 9 ATP + YBR159W => 9 H+ + 9 phosphate + 9 ADP + YBR159W_misf  (endoplasmic reticulum)

4814. YBR159W_ERAD2B
   YBR159W_misf => YBR159W_misf_G1  (endoplasmic reticulum)

4815. YBR159W_ER no real function3 (YBR159W_ERAD3B)
   YBR159W_misf_G1 => YBR159W_misf_G2  (endoplasmic reticulum)

4816. YBR159W_ER no real function4 (YBR159W_ERAD4B)
   YBR159W_misf_G2 => YBR159W_misf_G3  (endoplasmic reticulum)

4817. YBR159W_GPImisfoldII (YBR159W_ERAD5B)
   YBR159W_misf_G3 => YBR159W_misf_G4  (endoplasmic reticulum)

4818. YBR159W sec Cue1p Ubc6p Ubc7p Hrd1p Hrd3p Der1p complex (YBR159W_ERADM_sec_Cue1p_Ubc6p_Ubc7p_Hrd1p_Hrd3p_Der1p_complex)
   YBR159W_misf_G4 => YBR159W_misf_G5  (endoplasmic reticulum)

4819. YBR159W_ERADM2_sec_Cue1p_Ubc6p_Ubc7p_Doa10p_complex
   YBR159W_misf_G4 => YBR159W_misf_G5  (endoplasmic reticulum)

4820. YBR159W_cycle_accumulation
   YBR159W_misf => YBR159W_misf2  (endoplasmic reticulum)

4821. YBR159W cycle accumulation sec acc kar2p complex (YBR159W_cycle_accumulation_sec_acc_Kar2p_complex)
   90 H2O + 90 ATP + YBR159W_misf2 => 90 H+ + 90 phosphate + 90 ADP + YBR159W_misfolding_acc  (endoplasmic reticulum)

4822. YBR159W ERAD sec Dsk2p Rad23p Uba1p complex (YBR159W_ERAD7C_sec_Dsk2p_Rad23p_Uba1p_complex)
   YBR159W_misf_G6 => YBR159W_misfolding  (cytoplasm)

4823. YBR159W_degradation_misfolding_c
   YBR159W_misfolding => YBR159W_subunit  (cytoplasm)

4824. r_YBR159W_subunit_degradation
   423 H2O + 423 ATP + YBR159W_subunit => 423 H+ + 423 phosphate + 19 L-glutamate + 6 L-methionine + 23 L-alanine + 13 L-glutamine + 423 ADP + 8 L-aspartate + 20 L-glycine + 15 L-arginine + 13 L-asparagine + 29 L-serine + 4 L-cysteine + 5 L-histidine + 29 L-isoleucine + 10 L-proline + 22 L-threonine + 3 L-tryptophan + 10 L-tyrosine + 35 L-leucine + 26 L-lysine + 14 L-phenylalanine + 23 L-valine  (cytoplasm)

4825. YBR159W_COPII_TransM_ERGL1B_sec_Sec12p_Sar1p_Sec23p_Sec24p_Bet1p_Bos1p_complex Pre budding complex forming for soluble proteins (YBR159W_COPII_TransM_ERGL1B_sec_Sec12p_Sar1p_Sec23p_Sec24p_Bet1p_Bos1p_complex)
   H2O + GTP + YBR159W => H+ + phosphate + GDP + YBR159W_COP_coated  (endoplasmic reticulum)

4826. YBR159W Mature (YBR159W_Mature)
   YBR159W => YBR159W_mature  (Golgi)

4827. YBR161W ERAD misfold sec Kar2p complex (YBR161W_misfold_ERAD_sec_Kar2p_complex)
   9 H2O + 9 ATP + YBR161W => 9 H+ + 9 phosphate + 9 ADP + YBR161W_misf  (endoplasmic reticulum)

4828. YBR161W_ERAD2B
   YBR161W_misf => YBR161W_misf_G1  (endoplasmic reticulum)

4829. YBR161W_ER no real function3 (YBR161W_ERAD3B)
   YBR161W_misf_G1 => YBR161W_misf_G2  (endoplasmic reticulum)

4830. YBR161W_ER no real function4 (YBR161W_ERAD4B)
   YBR161W_misf_G2 => YBR161W_misf_G3  (endoplasmic reticulum)

4831. YBR161W_GPImisfoldII (YBR161W_ERAD5B)
   YBR161W_misf_G3 => YBR161W_misf_G4  (endoplasmic reticulum)

4832. YBR161W_Survaliancecplx formation of misfoled protein_Yos9p_Hrd3p_Hrd1p_Usa1p_Der1p (YBR161W_ERADL_sec_Cue1p_Ubc6p_Ubc7p_Yos9p_Hrd1p_Hrd3p_Der1p_Usa1p_complex)
   YBR161W_misf_G4 => YBR161W_misf_G5  (endoplasmic reticulum)

4833. YBR161W_cycle_accumulation
   YBR161W_misf => YBR161W_misf2  (endoplasmic reticulum)

4834. YBR161W cycle accumulation sec acc kar2p complex (YBR161W_cycle_accumulation_sec_acc_Kar2p_complex)
   90 H2O + 90 ATP + YBR161W_misf2 => 90 H+ + 90 phosphate + 90 ADP + YBR161W_misfolding_acc  (endoplasmic reticulum)

4835. YBR161W ERAD sec Dsk2p Rad23p Uba1p complex (YBR161W_ERAD7C_sec_Dsk2p_Rad23p_Uba1p_complex)
   YBR161W_misf_G6 => YBR161W_misfolding  (cytoplasm)

4836. YBR161W_degradation_misfolding_c
   YBR161W_misfolding => YBR161W_subunit  (cytoplasm)

4837. r_YBR161W_subunit_degradation
   461 H2O + 461 ATP + YBR161W_subunit => 461 H+ + 461 phosphate + 14 L-glutamate + 7 L-methionine + 9 L-alanine + 9 L-glutamine + 461 ADP + 24 L-aspartate + 17 L-glycine + 17 L-arginine + 19 L-asparagine + 26 L-serine + 5 L-cysteine + 11 L-histidine + 25 L-isoleucine + 20 L-proline + 25 L-threonine + 10 L-tryptophan + 23 L-tyrosine + 29 L-leucine + 30 L-lysine + 24 L-phenylalanine + 12 L-valine  (cytoplasm)

4838. YBR161W_COPII_TransM_ERGL1B_sec_Sec12p_Sar1p_Sec23p_Sec24p_Bet1p_Bos1p_complex Pre budding complex forming for soluble proteins (YBR161W_COPII_TransM_ERGL1B_sec_Sec12p_Sar1p_Sec23p_Sec24p_Bet1p_Bos1p_complex)
   H2O + GTP + YBR161W => H+ + phosphate + GDP + YBR161W_COP_coated  (endoplasmic reticulum)

4839. YBR161W Mature (YBR161W_Mature)
   YBR161W => YBR161W_mature  (Golgi)

4840. YBR176W folding into m (YBR176W_folding_m)
   YBR176W_peptide => YBR176W_folding  (mitochondrion)

4841. YBR176W Misfolding (YBR176W_misfold_m)
   YBR176W_folding => YBR176W_misfolding  (mitochondrion)

4842. YBR176W Misfolding (YBR176W_degradation_misfolding_m)
   YBR176W_misfolding => YBR176W_subunit  (mitochondrion)

4843. YBR180W folding into p (YBR180W_folding_p)
   YBR180W_peptide => YBR180W_folding  (peroxisome)

4844. YBR180W Misfolding (YBR180W_misfold_p)
   YBR180W_folding => YBR180W_misfolding  (peroxisome)

4845. YBR180W Misfolding (YBR180W_degradation_misfolding_p)
   YBR180W_misfolding => YBR180W_subunit  (peroxisome)

4846. YBR183W ERAD misfold sec Kar2p complex (YBR183W_misfold_ERAD_sec_Kar2p_complex)
   8 H2O + 8 ATP + YBR183W => 8 H+ + 8 phosphate + 8 ADP + YBR183W_misf  (endoplasmic reticulum)

4847. YBR183W_ERAD2B
   YBR183W_misf => YBR183W_misf_G1  (endoplasmic reticulum)

4848. YBR183W_ER no real function3 (YBR183W_ERAD3B)
   YBR183W_misf_G1 => YBR183W_misf_G2  (endoplasmic reticulum)

4849. YBR183W_ER no real function4 (YBR183W_ERAD4B)
   YBR183W_misf_G2 => YBR183W_misf_G3  (endoplasmic reticulum)

4850. YBR183W_GPImisfoldII (YBR183W_ERAD5B)
   YBR183W_misf_G3 => YBR183W_misf_G4  (endoplasmic reticulum)

4851. YBR183W sec Cue1p Ubc6p Ubc7p Hrd1p Hrd3p Der1p complex (YBR183W_ERADM_sec_Cue1p_Ubc6p_Ubc7p_Hrd1p_Hrd3p_Der1p_complex)
   YBR183W_misf_G4 => YBR183W_misf_G5  (endoplasmic reticulum)

4852. YBR183W_ERADM2_sec_Cue1p_Ubc6p_Ubc7p_Doa10p_complex
   YBR183W_misf_G4 => YBR183W_misf_G5  (endoplasmic reticulum)

4853. YBR183W_cycle_accumulation
   YBR183W_misf => YBR183W_misf2  (endoplasmic reticulum)

4854. YBR183W cycle accumulation sec acc kar2p complex (YBR183W_cycle_accumulation_sec_acc_Kar2p_complex)
   80 H2O + 80 ATP + YBR183W_misf2 => 80 H+ + 80 phosphate + 80 ADP + YBR183W_misfolding_acc  (endoplasmic reticulum)

4855. YBR183W ERAD sec Dsk2p Rad23p Uba1p complex (YBR183W_ERAD7C_sec_Dsk2p_Rad23p_Uba1p_complex)
   YBR183W_misf_G6 => YBR183W_misfolding  (cytoplasm)

4856. YBR183W_degradation_misfolding_c
   YBR183W_misfolding => YBR183W_subunit  (cytoplasm)

4857. r_YBR183W_subunit_degradation
   410 H2O + 410 ATP + YBR183W_subunit => 410 H+ + 410 phosphate + 17 L-glutamate + 7 L-methionine + 16 L-alanine + 6 L-glutamine + 410 ADP + 7 L-aspartate + 21 L-glycine + 11 L-arginine + 11 L-asparagine + 22 L-serine + 5 L-cysteine + 9 L-histidine + 28 L-isoleucine + 12 L-proline + 16 L-threonine + 13 L-tryptophan + 20 L-tyrosine + 38 L-leucine + 16 L-lysine + 15 L-phenylalanine + 27 L-valine  (cytoplasm)

4858. YBR183W_COPII_TransM_ERGL1B_sec_Sec12p_Sar1p_Sec23p_Sec24p_Bet1p_Bos1p_complex Pre budding complex forming for soluble proteins (YBR183W_COPII_TransM_ERGL1B_sec_Sec12p_Sar1p_Sec23p_Sec24p_Bet1p_Bos1p_complex)
   H2O + GTP + YBR183W => H+ + phosphate + GDP + YBR183W_COP_coated  (endoplasmic reticulum)

4859. YBR183W Mature (YBR183W_Mature)
   YBR183W => YBR183W_mature  (Golgi)

4860. YBR192W folding into m (YBR192W_folding_m)
   YBR192W_peptide => YBR192W_folding  (mitochondrion)

4861. YBR192W Misfolding (YBR192W_misfold_m)
   YBR192W_folding => YBR192W_misfolding  (mitochondrion)

4862. YBR192W Misfolding (YBR192W_degradation_misfolding_m)
   YBR192W_misfolding => YBR192W_subunit  (mitochondrion)

4863. YBR199W ERAD misfold sec Kar2p complex (YBR199W_misfold_ERAD_sec_Kar2p_complex)
   12 H2O + 12 ATP + YBR199W => 12 H+ + 12 phosphate + 12 ADP + YBR199W_misf  (endoplasmic reticulum)

4864. YBR199W_ERAD2B
   YBR199W_misf => YBR199W_misf_G1  (endoplasmic reticulum)

4865. YBR199W_ER no real function3 (YBR199W_ERAD3B)
   YBR199W_misf_G1 => YBR199W_misf_G2  (endoplasmic reticulum)

4866. YBR199W_ER no real function4 (YBR199W_ERAD4B)
   YBR199W_misf_G2 => YBR199W_misf_G3  (endoplasmic reticulum)

4867. YBR199W_GPImisfoldII (YBR199W_ERAD5B)
   YBR199W_misf_G3 => YBR199W_misf_G4  (endoplasmic reticulum)

4868. YBR199W_Survaliancecplx formation of misfoled protein_Yos9p_Hrd3p_Hrd1p_Usa1p_Der1p (YBR199W_ERADL_sec_Cue1p_Ubc6p_Ubc7p_Yos9p_Hrd1p_Hrd3p_Der1p_Usa1p_complex)
   YBR199W_misf_G4 => YBR199W_misf_G5  (endoplasmic reticulum)

4869. YBR199W_cycle_accumulation
   YBR199W_misf => YBR199W_misf2  (endoplasmic reticulum)

4870. YBR199W cycle accumulation sec acc kar2p complex (YBR199W_cycle_accumulation_sec_acc_Kar2p_complex)
   120 H2O + 120 ATP + YBR199W_misf2 => 120 H+ + 120 phosphate + 120 ADP + YBR199W_misfolding_acc  (endoplasmic reticulum)

4871. YBR199W ERAD sec Dsk2p Rad23p Uba1p complex (YBR199W_ERAD7C_sec_Dsk2p_Rad23p_Uba1p_complex)
   YBR199W_misf_G6 => YBR199W_misfolding  (cytoplasm)

4872. YBR199W_degradation_misfolding_c
   YBR199W_misfolding => YBR199W_subunit  (cytoplasm)

4873. r_YBR199W_subunit_degradation
   575 H2O + 575 ATP + YBR199W_subunit => 575 H+ + 575 phosphate + 41 L-glutamate + 11 L-methionine + 19 L-alanine + 15 L-glutamine + 575 ADP + 36 L-aspartate + 17 L-glycine + 15 L-arginine + 31 L-asparagine + 31 L-serine + 8 L-cysteine + 11 L-histidine + 19 L-isoleucine + 21 L-proline + 21 L-threonine + 9 L-tryptophan + 32 L-tyrosine + 36 L-leucine + 27 L-lysine + 23 L-phenylalanine + 21 L-valine  (cytoplasm)

4874. YBR199W_COPII_TransM_ERGL1B_sec_Sec12p_Sar1p_Sec23p_Sec24p_Bet1p_Bos1p_complex Pre budding complex forming for soluble proteins (YBR199W_COPII_TransM_ERGL1B_sec_Sec12p_Sar1p_Sec23p_Sec24p_Bet1p_Bos1p_complex)
   H2O + GTP + YBR199W => H+ + phosphate + GDP + YBR199W_COP_coated  (endoplasmic reticulum)

4875. YBR199W Mature (YBR199W_Mature)
   YBR199W => YBR199W_mature  (Golgi)

4876. YBR204C folding into lp (YBR204C_folding_lp)
   YBR204C_peptide => YBR204C_folding  (lipid particle)

4877. YBR204C Misfolding (YBR204C_misfold_lp)
   YBR204C_folding => YBR204C_misfolding  (lipid particle)

4878. YBR204C Misfolding (YBR204C_degradation_misfolding_lp)
   YBR204C_misfolding => YBR204C_subunit  (lipid particle)

4879. YBR221C folding into m (YBR221C_folding_m)
   YBR221C_peptide => YBR221C_folding  (mitochondrion)

4880. YBR221C Misfolding (YBR221C_misfold_m)
   YBR221C_folding => YBR221C_misfolding  (mitochondrion)

4881. YBR221C Misfolding (YBR221C_degradation_misfolding_m)
   YBR221C_misfolding => YBR221C_subunit  (mitochondrion)

4882. YBR229C_degradation_misfolding_c
   YBR229C_misfolding => YBR229C_subunit  (cytoplasm)

4883. r_YBR229C_subunit_degradation
   1211 H2O + 1211 ATP + YBR229C_subunit => 1211 H+ + 1211 phosphate + 56 L-glutamate + 24 L-methionine + 42 L-alanine + 25 L-glutamine + 1211 ADP + 61 L-aspartate + 42 L-glycine + 34 L-arginine + 64 L-asparagine + 72 L-serine + 5 L-cysteine + 34 L-histidine + 77 L-isoleucine + 50 L-proline + 56 L-threonine + 19 L-tryptophan + 39 L-tyrosine + 72 L-leucine + 56 L-lysine + 60 L-phenylalanine + 45 L-valine  (cytoplasm)

4884. YBR229C M8 GLNG Golgi N linked glycosylation I sec Och1p complex (YBR229C_GLNG_Golgi_N_linked_glycosylation_I_sec_Och1p_complex)
   11 GDP-alpha-D-mannose + YBR229C_M8 => 11 GDP + YBR229C_M8_GNG_G1  (Golgi)

4885. YBR229C M8 GLNG Golgi N linked glycosylation II sec MPOLI complex (YBR229C_GLNG_Golgi_N_linked_glycosylation_II_sec_MPOLI_complex)
   99 GDP-alpha-D-mannose + YBR229C_M8_GNG_G1 => 99 GDP + YBR229C_M8_GNG_G2  (Golgi)

4886. YBR229C M8 GLNG Golgi N linked glycosylation III sec MPoLII complex (YBR229C_GLNG_Golgi_N_linked_glycosylation_III_sec_MPoLII_complex)
   330 GDP-alpha-D-mannose + YBR229C_M8_GNG_G2 => 330 GDP + YBR229C_M8_GNG_G3  (Golgi)

4887. YBR229C M8 GLNG Golgi N linked glycosylation II sec Mnn1p Mnn2p Mnn5p complex (YBR229C_GLNG_Golgi_N_linked_glycosylation_II_sec_Mnn1p_Mnn2p_Mnn5p_complex)
   11 GDP-alpha-D-mannose + YBR229C_M8_GNG_G3 => 11 GDP + YBR229C_M8_GNG_G4  (Golgi)

4888. YBR229C_M8_GNG_G4 Mature (YBR229C_Mature)
   YBR229C_M8_GNG_G4 => YBR229C_M8_GNG_G4_mature  (Golgi)

4889. YBR229C_M8_GNG_G4_mature_GLER3_final demand (YBR229C_GLER3_Final_demand)
   YBR229C_mature => YBR229C_folding  (endoplasmic reticulum)

4890. sec_Rot2p_complex_formation
   YBR229C_folding => sec_Rot2p_complex  (endoplasmic reticulum)

4891. YBR235W ERAD misfold sec Kar2p complex (YBR235W_misfold_ERAD_sec_Kar2p_complex)
   28 H2O + 28 ATP + YBR235W => 28 H+ + 28 phosphate + 28 ADP + YBR235W_misf  (endoplasmic reticulum)

4892. YBR235W_ERAD2B
   YBR235W_misf => YBR235W_misf_G1  (endoplasmic reticulum)

4893. YBR235W_ER no real function3 (YBR235W_ERAD3B)
   YBR235W_misf_G1 => YBR235W_misf_G2  (endoplasmic reticulum)

4894. YBR235W_ER no real function4 (YBR235W_ERAD4B)
   YBR235W_misf_G2 => YBR235W_misf_G3  (endoplasmic reticulum)

4895. YBR235W_GPImisfoldII (YBR235W_ERAD5B)
   YBR235W_misf_G3 => YBR235W_misf_G4  (endoplasmic reticulum)

4896. YBR235W_Survaliancecplx formation of misfoled protein_Yos9p_Hrd3p_Hrd1p_Usa1p_Der1p (YBR235W_ERADL_sec_Cue1p_Ubc6p_Ubc7p_Yos9p_Hrd1p_Hrd3p_Der1p_Usa1p_complex)
   YBR235W_misf_G4 => YBR235W_misf_G5  (endoplasmic reticulum)

4897. YBR235W_cycle_accumulation
   YBR235W_misf => YBR235W_misf2  (endoplasmic reticulum)

4898. YBR235W cycle accumulation sec acc kar2p complex (YBR235W_cycle_accumulation_sec_acc_Kar2p_complex)
   280 H2O + 280 ATP + YBR235W_misf2 => 280 H+ + 280 phosphate + 280 ADP + YBR235W_misfolding_acc  (endoplasmic reticulum)

4899. YBR235W ERAD sec Dsk2p Rad23p Uba1p complex (YBR235W_ERAD7C_sec_Dsk2p_Rad23p_Uba1p_complex)
   YBR235W_misf_G6 => YBR235W_misfolding  (cytoplasm)

4900. YBR235W_degradation_misfolding_c
   YBR235W_misfolding => YBR235W_subunit  (cytoplasm)

4901. r_YBR235W_subunit_degradation
   1456 H2O + 1456 ATP + YBR235W_subunit => 1456 H+ + 1456 phosphate + 39 L-glutamate + 28 L-methionine + 64 L-alanine + 48 L-glutamine + 1456 ADP + 49 L-aspartate + 75 L-glycine + 44 L-arginine + 52 L-asparagine + 99 L-serine + 16 L-cysteine + 17 L-histidine + 83 L-isoleucine + 57 L-proline + 82 L-threonine + 15 L-tryptophan + 31 L-tyrosine + 127 L-leucine + 56 L-lysine + 62 L-phenylalanine + 77 L-valine  (cytoplasm)

4902. YBR235W_COPII_TransM_ERGL1B_sec_Sec12p_Sar1p_Sec23p_Sec24p_Bet1p_Bos1p_complex Pre budding complex forming for soluble proteins (YBR235W_COPII_TransM_ERGL1B_sec_Sec12p_Sar1p_Sec23p_Sec24p_Bet1p_Bos1p_complex)
   H2O + GTP + YBR235W => H+ + phosphate + GDP + YBR235W_COP_coated  (endoplasmic reticulum)

4903. YBR235W Mature (YBR235W_Mature)
   YBR235W => YBR235W_mature  (Golgi)

4904. YBR241C_degradation_misfolding_c
   YBR241C_misfolding => YBR241C_subunit  (cytoplasm)

4905. r_YBR241C_subunit_degradation
   607 H2O + 607 ATP + YBR241C_subunit => 607 H+ + 607 phosphate + 16 L-glutamate + 11 L-methionine + 43 L-alanine + 19 L-glutamine + 607 ADP + 12 L-aspartate + 40 L-glycine + 14 L-arginine + 15 L-asparagine + 41 L-serine + 8 L-cysteine + 9 L-histidine + 40 L-isoleucine + 17 L-proline + 28 L-threonine + 11 L-tryptophan + 24 L-tyrosine + 49 L-leucine + 13 L-lysine + 25 L-phenylalanine + 33 L-valine  (cytoplasm)

4906. YBR241C M8 GLNG Golgi N linked glycosylation I sec Och1p complex (YBR241C_GLNG_Golgi_N_linked_glycosylation_I_sec_Och1p_complex)
   GDP-alpha-D-mannose + YBR241C_M8 => GDP + YBR241C_M8_GNG_G1  (Golgi)

4907. YBR241C M8 GLNG Golgi N linked glycosylation II sec MPOLI complex (YBR241C_GLNG_Golgi_N_linked_glycosylation_II_sec_MPOLI_complex)
   9 GDP-alpha-D-mannose + YBR241C_M8_GNG_G1 => 9 GDP + YBR241C_M8_GNG_G2  (Golgi)

4908. YBR241C M8 GLNG Golgi N linked glycosylation III sec MPoLII complex (YBR241C_GLNG_Golgi_N_linked_glycosylation_III_sec_MPoLII_complex)
   30 GDP-alpha-D-mannose + YBR241C_M8_GNG_G2 => 30 GDP + YBR241C_M8_GNG_G3  (Golgi)

4909. YBR241C M8 GLNG Golgi N linked glycosylation II sec Mnn1p Mnn2p Mnn5p complex (YBR241C_GLNG_Golgi_N_linked_glycosylation_II_sec_Mnn1p_Mnn2p_Mnn5p_complex)
   GDP-alpha-D-mannose + YBR241C_M8_GNG_G3 => GDP + YBR241C_M8_GNG_G4  (Golgi)

4910. YBR241C_M8_GNG_G4 Mature (YBR241C_Mature)
   YBR241C_M8_GNG_G4 => YBR241C_M8_GNG_G4_mature  (Golgi)

4911. YBR243C ERAD misfold sec Kar2p complex (YBR243C_misfold_ERAD_sec_Kar2p_complex)
   11 H2O + 11 ATP + YBR243C => 11 H+ + 11 phosphate + 11 ADP + YBR243C_misf  (endoplasmic reticulum)

4912. YBR243C_ERAD2B
   YBR243C_misf => YBR243C_misf_G1  (endoplasmic reticulum)

4913. YBR243C_ER no real function3 (YBR243C_ERAD3B)
   YBR243C_misf_G1 => YBR243C_misf_G2  (endoplasmic reticulum)

4914. YBR243C_ER no real function4 (YBR243C_ERAD4B)
   YBR243C_misf_G2 => YBR243C_misf_G3  (endoplasmic reticulum)

4915. YBR243C_GPImisfoldII (YBR243C_ERAD5B)
   YBR243C_misf_G3 => YBR243C_misf_G4  (endoplasmic reticulum)

4916. YBR243C sec Cue1p Ubc6p Ubc7p Hrd1p Hrd3p Der1p complex (YBR243C_ERADM_sec_Cue1p_Ubc6p_Ubc7p_Hrd1p_Hrd3p_Der1p_complex)
   YBR243C_misf_G4 => YBR243C_misf_G5  (endoplasmic reticulum)

4917. YBR243C_ERADM2_sec_Cue1p_Ubc6p_Ubc7p_Doa10p_complex
   YBR243C_misf_G4 => YBR243C_misf_G5  (endoplasmic reticulum)

4918. YBR243C_cycle_accumulation
   YBR243C_misf => YBR243C_misf2  (endoplasmic reticulum)

4919. YBR243C cycle accumulation sec acc kar2p complex (YBR243C_cycle_accumulation_sec_acc_Kar2p_complex)
   110 H2O + 110 ATP + YBR243C_misf2 => 110 H+ + 110 phosphate + 110 ADP + YBR243C_misfolding_acc  (endoplasmic reticulum)

4920. YBR243C ERAD sec Dsk2p Rad23p Uba1p complex (YBR243C_ERAD7C_sec_Dsk2p_Rad23p_Uba1p_complex)
   YBR243C_misf_G6 => YBR243C_misfolding  (cytoplasm)

4921. YBR243C_degradation_misfolding_c
   YBR243C_misfolding => YBR243C_subunit  (cytoplasm)

4922. r_YBR243C_subunit_degradation
   555 H2O + 555 ATP + YBR243C_subunit => 555 H+ + 555 phosphate + 13 L-glutamate + 15 L-methionine + 28 L-alanine + 4 L-glutamine + 555 ADP + 18 L-aspartate + 31 L-glycine + 15 L-arginine + 17 L-asparagine + 22 L-serine + 9 L-cysteine + 10 L-histidine + 39 L-isoleucine + 25 L-proline + 16 L-threonine + 8 L-tryptophan + 17 L-tyrosine + 60 L-leucine + 20 L-lysine + 30 L-phenylalanine + 31 L-valine  (cytoplasm)

4923. YBR243C_COPII_TransM_ERGL1B_sec_Sec12p_Sar1p_Sec23p_Sec24p_Bet1p_Bos1p_complex Pre budding complex forming for soluble proteins (YBR243C_COPII_TransM_ERGL1B_sec_Sec12p_Sar1p_Sec23p_Sec24p_Bet1p_Bos1p_complex)
   H2O + GTP + YBR243C => H+ + phosphate + GDP + YBR243C_COP_coated  (endoplasmic reticulum)

4924. YBR243C Mature (YBR243C_Mature)
   YBR243C => YBR243C_mature  (Golgi)

4925. YBR244W folding into n (YBR244W_folding_n)
   YBR244W_peptide => YBR244W_folding  (nucleus)

4926. YBR244W Misfolding (YBR244W_misfold_n)
   YBR244W_folding => YBR244W_misfolding  (nucleus)

4927. YBR244W Misfolding (YBR244W_degradation_misfolding_n)
   YBR244W_misfolding => YBR244W_subunit  (nucleus)

4928. YBR249C folding into n (YBR249C_folding_n)
   YBR249C_peptide => YBR249C_folding  (nucleus)

4929. YBR249C Misfolding (YBR249C_misfold_n)
   YBR249C_folding => YBR249C_misfolding  (nucleus)

4930. YBR249C Misfolding (YBR249C_degradation_misfolding_n)
   YBR249C_misfolding => YBR249C_subunit  (nucleus)

4931. YBR252W folding into n (YBR252W_folding_n)
   YBR252W_peptide => YBR252W_folding  (nucleus)

4932. YBR252W Misfolding (YBR252W_misfold_n)
   YBR252W_folding => YBR252W_misfolding  (nucleus)

4933. YBR252W Misfolding (YBR252W_degradation_misfolding_n)
   YBR252W_misfolding => YBR252W_subunit  (nucleus)

4934. YBR263W folding into m (YBR263W_folding_m)
   YBR263W_peptide => YBR263W_folding  (mitochondrion)

4935. YBR263W Misfolding (YBR263W_misfold_m)
   YBR263W_folding => YBR263W_misfolding  (mitochondrion)

4936. YBR263W Misfolding (YBR263W_degradation_misfolding_m)
   YBR263W_misfolding => YBR263W_subunit  (mitochondrion)

4937. YBR265W ERAD misfold sec Kar2p complex (YBR265W_misfold_ERAD_sec_Kar2p_complex)
   8 H2O + 8 ATP + YBR265W => 8 H+ + 8 phosphate + 8 ADP + YBR265W_misf  (endoplasmic reticulum)

4938. YBR265W_ERAD2B
   YBR265W_misf => YBR265W_misf_G1  (endoplasmic reticulum)

4939. YBR265W_ER no real function3 (YBR265W_ERAD3B)
   YBR265W_misf_G1 => YBR265W_misf_G2  (endoplasmic reticulum)

4940. YBR265W_ER no real function4 (YBR265W_ERAD4B)
   YBR265W_misf_G2 => YBR265W_misf_G3  (endoplasmic reticulum)

4941. YBR265W_GPImisfoldII (YBR265W_ERAD5B)
   YBR265W_misf_G3 => YBR265W_misf_G4  (endoplasmic reticulum)

4942. YBR265W sec Cue1p Ubc6p Ubc7p Hrd1p Hrd3p Der1p complex (YBR265W_ERADM_sec_Cue1p_Ubc6p_Ubc7p_Hrd1p_Hrd3p_Der1p_complex)
   YBR265W_misf_G4 => YBR265W_misf_G5  (endoplasmic reticulum)

4943. YBR265W_ERADM2_sec_Cue1p_Ubc6p_Ubc7p_Doa10p_complex
   YBR265W_misf_G4 => YBR265W_misf_G5  (endoplasmic reticulum)

4944. YBR265W_cycle_accumulation
   YBR265W_misf => YBR265W_misf2  (endoplasmic reticulum)

4945. YBR265W cycle accumulation sec acc kar2p complex (YBR265W_cycle_accumulation_sec_acc_Kar2p_complex)
   80 H2O + 80 ATP + YBR265W_misf2 => 80 H+ + 80 phosphate + 80 ADP + YBR265W_misfolding_acc  (endoplasmic reticulum)

4946. YBR265W ERAD sec Dsk2p Rad23p Uba1p complex (YBR265W_ERAD7C_sec_Dsk2p_Rad23p_Uba1p_complex)
   YBR265W_misf_G6 => YBR265W_misfolding  (cytoplasm)

4947. YBR265W_degradation_misfolding_c
   YBR265W_misfolding => YBR265W_subunit  (cytoplasm)

4948. r_YBR265W_subunit_degradation
   416 H2O + 416 ATP + YBR265W_subunit => 416 H+ + 416 phosphate + 22 L-glutamate + 7 L-methionine + 25 L-alanine + 13 L-glutamine + 416 ADP + 16 L-aspartate + 21 L-glycine + 14 L-arginine + 12 L-asparagine + 17 L-serine + 10 L-cysteine + 6 L-histidine + 22 L-isoleucine + 12 L-proline + 18 L-threonine + 4 L-tryptophan + 12 L-tyrosine + 36 L-leucine + 20 L-lysine + 16 L-phenylalanine + 18 L-valine  (cytoplasm)

4949. YBR265W_COPII_TransM_ERGL1B_sec_Sec12p_Sar1p_Sec23p_Sec24p_Bet1p_Bos1p_complex Pre budding complex forming for soluble proteins (YBR265W_COPII_TransM_ERGL1B_sec_Sec12p_Sar1p_Sec23p_Sec24p_Bet1p_Bos1p_complex)
   H2O + GTP + YBR265W => H+ + phosphate + GDP + YBR265W_COP_coated  (endoplasmic reticulum)

4950. YBR265W Mature (YBR265W_Mature)
   YBR265W => YBR265W_mature  (Golgi)

4951. YBR291C folding into m (YBR291C_folding_m)
   YBR291C_peptide => YBR291C_folding  (mitochondrion)

4952. YBR291C Misfolding (YBR291C_misfold_m)
   YBR291C_folding => YBR291C_misfolding  (mitochondrion)

4953. YBR291C Misfolding (YBR291C_degradation_misfolding_m)
   YBR291C_misfolding => YBR291C_subunit  (mitochondrion)

4954. YBR293W_degradation_misfolding_c
   YBR293W_misfolding => YBR293W_subunit  (cytoplasm)

4955. r_YBR293W_subunit_degradation
   588 H2O + 588 ATP + YBR293W_subunit => 588 H+ + 588 phosphate + 7 L-glutamate + 10 L-methionine + 26 L-alanine + 12 L-glutamine + 588 ADP + 9 L-aspartate + 39 L-glycine + 16 L-arginine + 20 L-asparagine + 54 L-serine + 8 L-cysteine + 3 L-histidine + 46 L-isoleucine + 13 L-proline + 27 L-threonine + 5 L-tryptophan + 13 L-tyrosine + 72 L-leucine + 20 L-lysine + 32 L-phenylalanine + 22 L-valine  (cytoplasm)

4956. YBR293W M8 GLNG Golgi N linked glycosylation I sec Och1p complex (YBR293W_GLNG_Golgi_N_linked_glycosylation_I_sec_Och1p_complex)
   GDP-alpha-D-mannose + YBR293W_M8 => GDP + YBR293W_M8_GNG_G1  (Golgi)

4957. YBR293W M8 GLNG Golgi N linked glycosylation II sec MPOLI complex (YBR293W_GLNG_Golgi_N_linked_glycosylation_II_sec_MPOLI_complex)
   9 GDP-alpha-D-mannose + YBR293W_M8_GNG_G1 => 9 GDP + YBR293W_M8_GNG_G2  (Golgi)

4958. YBR293W M8 GLNG Golgi N linked glycosylation III sec MPoLII complex (YBR293W_GLNG_Golgi_N_linked_glycosylation_III_sec_MPoLII_complex)
   30 GDP-alpha-D-mannose + YBR293W_M8_GNG_G2 => 30 GDP + YBR293W_M8_GNG_G3  (Golgi)

4959. YBR293W M8 GLNG Golgi N linked glycosylation II sec Mnn1p Mnn2p Mnn5p complex (YBR293W_GLNG_Golgi_N_linked_glycosylation_II_sec_Mnn1p_Mnn2p_Mnn5p_complex)
   GDP-alpha-D-mannose + YBR293W_M8_GNG_G3 => GDP + YBR293W_M8_GNG_G4  (Golgi)

4960. YBR293W_M8_GNG_G4 Mature (YBR293W_Mature)
   YBR293W_M8_GNG_G4 => YBR293W_M8_GNG_G4_mature  (Golgi)

4961. YBR294W_degradation_misfolding_c
   YBR294W_misfolding => YBR294W_subunit  (cytoplasm)

4962. r_YBR294W_subunit_degradation
   1116 H2O + 1116 ATP + YBR294W_subunit => 1116 H+ + 1116 phosphate + 43 L-glutamate + 12 L-methionine + 58 L-alanine + 18 L-glutamine + 1116 ADP + 43 L-aspartate + 46 L-glycine + 31 L-arginine + 41 L-asparagine + 81 L-serine + 14 L-cysteine + 15 L-histidine + 63 L-isoleucine + 39 L-proline + 57 L-threonine + 16 L-tryptophan + 38 L-tyrosine + 75 L-leucine + 50 L-lysine + 46 L-phenylalanine + 74 L-valine  (cytoplasm)

4963. YBR294W M8 GLNG Golgi N linked glycosylation I sec Och1p complex (YBR294W_GLNG_Golgi_N_linked_glycosylation_I_sec_Och1p_complex)
   7 GDP-alpha-D-mannose + YBR294W_M8 => 7 GDP + YBR294W_M8_GNG_G1  (Golgi)

4964. YBR294W M8 GLNG Golgi N linked glycosylation II sec MPOLI complex (YBR294W_GLNG_Golgi_N_linked_glycosylation_II_sec_MPOLI_complex)
   63 GDP-alpha-D-mannose + YBR294W_M8_GNG_G1 => 63 GDP + YBR294W_M8_GNG_G2  (Golgi)

4965. YBR294W M8 GLNG Golgi N linked glycosylation III sec MPoLII complex (YBR294W_GLNG_Golgi_N_linked_glycosylation_III_sec_MPoLII_complex)
   210 GDP-alpha-D-mannose + YBR294W_M8_GNG_G2 => 210 GDP + YBR294W_M8_GNG_G3  (Golgi)

4966. YBR294W M8 GLNG Golgi N linked glycosylation II sec Mnn1p Mnn2p Mnn5p complex (YBR294W_GLNG_Golgi_N_linked_glycosylation_II_sec_Mnn1p_Mnn2p_Mnn5p_complex)
   7 GDP-alpha-D-mannose + YBR294W_M8_GNG_G3 => 7 GDP + YBR294W_M8_GNG_G4  (Golgi)

4967. YBR294W_M8_GNG_G4 Mature (YBR294W_Mature)
   YBR294W_M8_GNG_G4 => YBR294W_M8_GNG_G4_mature  (Golgi)

4968. YBR295W ERAD misfold sec Kar2p complex (YBR295W_misfold_ERAD_sec_Kar2p_complex)
   30 H2O + 30 ATP + YBR295W => 30 H+ + 30 phosphate + 30 ADP + YBR295W_misf  (endoplasmic reticulum)

4969. YBR295W_ERAD2B
   YBR295W_misf => YBR295W_misf_G1  (endoplasmic reticulum)

4970. YBR295W_ER no real function3 (YBR295W_ERAD3B)
   YBR295W_misf_G1 => YBR295W_misf_G2  (endoplasmic reticulum)

4971. YBR295W_ER no real function4 (YBR295W_ERAD4B)
   YBR295W_misf_G2 => YBR295W_misf_G3  (endoplasmic reticulum)

4972. YBR295W_GPImisfoldII (YBR295W_ERAD5B)
   YBR295W_misf_G3 => YBR295W_misf_G4  (endoplasmic reticulum)

4973. YBR295W_Survaliancecplx formation of misfoled protein_Yos9p_Hrd3p_Hrd1p_Usa1p_Der1p (YBR295W_ERADL_sec_Cue1p_Ubc6p_Ubc7p_Yos9p_Hrd1p_Hrd3p_Der1p_Usa1p_complex)
   YBR295W_misf_G4 => YBR295W_misf_G5  (endoplasmic reticulum)

4974. YBR295W_cycle_accumulation
   YBR295W_misf => YBR295W_misf2  (endoplasmic reticulum)

4975. YBR295W cycle accumulation sec acc kar2p complex (YBR295W_cycle_accumulation_sec_acc_Kar2p_complex)
   300 H2O + 300 ATP + YBR295W_misf2 => 300 H+ + 300 phosphate + 300 ADP + YBR295W_misfolding_acc  (endoplasmic reticulum)

4976. YBR295W ERAD sec Dsk2p Rad23p Uba1p complex (YBR295W_ERAD7C_sec_Dsk2p_Rad23p_Uba1p_complex)
   YBR295W_misf_G6 => YBR295W_misfolding  (cytoplasm)

4977. YBR295W_degradation_misfolding_c
   YBR295W_misfolding => YBR295W_subunit  (cytoplasm)

4978. r_YBR295W_subunit_degradation
   1580 H2O + 1580 ATP + YBR295W_subunit => 1580 H+ + 1580 phosphate + 76 L-glutamate + 20 L-methionine + 75 L-alanine + 31 L-glutamine + 1580 ADP + 54 L-aspartate + 88 L-glycine + 55 L-arginine + 51 L-asparagine + 136 L-serine + 42 L-cysteine + 29 L-histidine + 95 L-isoleucine + 34 L-proline + 80 L-threonine + 6 L-tryptophan + 24 L-tyrosine + 96 L-leucine + 77 L-lysine + 39 L-phenylalanine + 109 L-valine  (cytoplasm)

4979. YBR295W_COPII_TransM_ERGL1B_sec_Sec12p_Sar1p_Sec23p_Sec24p_Bet1p_Bos1p_complex Pre budding complex forming for soluble proteins (YBR295W_COPII_TransM_ERGL1B_sec_Sec12p_Sar1p_Sec23p_Sec24p_Bet1p_Bos1p_complex)
   H2O + GTP + YBR295W => H+ + phosphate + GDP + YBR295W_COP_coated  (endoplasmic reticulum)

4980. YBR295W Mature (YBR295W_Mature)
   YBR295W => YBR295W_mature  (Golgi)

4981. YBR296C ERAD misfold sec Kar2p complex (YBR296C_misfold_ERAD_sec_Kar2p_complex)
   14 H2O + 14 ATP + YBR296C => 14 H+ + 14 phosphate + 14 ADP + YBR296C_misf  (endoplasmic reticulum)

4982. YBR296C_ERAD2B
   YBR296C_misf => YBR296C_misf_G1  (endoplasmic reticulum)